Chloroalkane and chloroalkene degradation in Lactobacillus crispatus
Subsystem of Lactobacillus crispatus 125-2-CHN (Tjmoutinho/Lactobacillus), a genome-scale metabolic model of Lactobacillus crispatus. It holds 3 reactions and 5 genes.
The model file names no subsystems; reactions are grouped by the subsystem or pathway that their identifiers have in BiGG, VMH, KEGG or MetaCyc, so a group may be only a fragment of its pathway.

reaction | equation | compartment | EC | gene rule | PMID
rxn14054_c: trans-3-Chloro-2-propene-1-ol:NAD+ oxidoreductase | NAD + trans-3-Chloro-2-propene-1-ol <-> NADH + H+ + 3-Chloroallyl aldehyde | cytosol | 1.1.1.1 | 575595_._3_._peg_._1929 or 575595_._3_._peg_._1930 or 575595_._3_._peg_._61 or 575595_._3_._peg_._82 | -
rxn14089_c: cis-3-Chloro-2-propene-1-ol:NAD+ oxidoreductase | NAD + cis-3-Chloro-2-propene-1-ol <-> NADH + H+ + cis-3-Chloroallyl aldehyde | cytosol | 1.1.1.1 | 575595_._3_._peg_._1929 or 575595_._3_._peg_._1930 or 575595_._3_._peg_._61 or 575595_._3_._peg_._82 | -
rxn00428_c: dichloromethane chloride-lyase (adding H2O; chloride-hydrolysing; formaldehyde-forming) | H2O + Dichloromethane <-> Formaldehyde + 2 H+ + 2 Cl- | cytosol | 4.5.1.3 | 575595_._3_._peg_._18 | -